A KEGG organism pathway
Organism: Heyndrickxia coagulans 2-6 (Prokaryotes > Bacteria > Bacilli > Heyndrickxia)
Projected from a reference pathway through KEGG orthologs, so not all of it need apply to this organism.

## Reactions
Nitrate => Nitrite. Nitrite + Acceptor + H2O <=> Nitrate + Reduced acceptor (R00798, EC 1.7.99.-). Catalysed by nitrate reductase / nitrite oxidoreductase, alpha subunit: narG (BCO26_2528).
Nitrate => Nitrite. Nitrate + Hydroquinone <=> Nitrite + Quinone + H2O (R09497, EC 1.7.5.1). Catalysed by nitrate reductase / nitrite oxidoreductase, alpha subunit: narG.

Name of this pathway: Nitrogen cycle - Heyndrickxia coagulans 2-6
KEGG pathway bck01310
Class: Pathway map
